Pathway: Selenocompound metabolism - Blattabacterium sp. (Mastotermes darwiniensis)
KEGG pathway bmm00450
Organism: Blattabacterium sp. (Mastotermes darwiniensis) (Prokaryotes > Bacteria > Bacteroidota > Blattabacterium)
Projected from a reference pathway through KEGG orthologs, so not all of it need apply to this organism.
Class: Metabolism > Metabolism of other amino acids

Reactions:
* L-Selenocysteine => L-Alanine + Hydrogen selenide. L-Selenocysteine + Reduced acceptor <=> Hydrogen selenide + L-Alanine + Acceptor (R03599, EC 4.4.1.16). Catalysed by cysteine desulfurase / selenocysteine lyase: sufS (MADAR_578).
* Selenate => Adenylyl selenate. ATP + Selenate <=> Diphosphate + Adenylyl selenate (R04929, EC 2.7.7.4). Catalysed by sulfate adenylyltransferase subunit 1: cysN (MADAR_340); sulfate adenylyltransferase subunit 2: cysD (MADAR_341).
* Selenohomocysteine => L-Selenomethionine. Selenohomocysteine + 5-Methyltetrahydropteroyltri-L-glutamate <=> L-Selenomethionine + Tetrahydropteroyltri-L-glutamate (R09365, EC 2.1.1.14). Catalysed by 5-methyltetrahydropteroyltriglutamate--homocysteine methyltransferase: metE (MADAR_498).
* L-Selenomethionine => Selenomethionyl-tRNA(Met). ATP + L-Selenomethionine + tRNA(Met) <=> AMP + Diphosphate + Selenomethionyl-tRNA(Met) (R04773, EC 6.1.1.10). Catalysed by methionyl-tRNA synthetase: metG (MADAR_063).
* Selenite => Hydrogen selenide. Hydrogen selenide + 3 NADP+ + 3 H2O <=> Selenite + 3 NADPH + 5 H+ (R03596, EC 1.8.1.9). Catalysed by thioredoxin reductase (NADPH): trxB (MADAR_560).
* Methylselenic acid => Methaneselenol. 2 NADPH + 2 H+ + Methylselenic acid <=> 2 NADP+ + 2 H2O + Methaneselenol (R09372, EC 1.8.1.9). Catalysed by thioredoxin reductase (NADPH): trxB.
